AGORA2 Streptococcus agalactiae GB00891: Valine, leucine, and isoleucine metabolism
Organism: Streptococcus agalactiae GB00891
12 reactions and 6 genes.

reaction | equation | compartment | EC | gene rule | PMID
ACLS: acetolactate synthase | H+ + 2 Pyruvate → (S)-2-Acetolactate + CO2 | cytosol | 2.2.1.6 | WP_000140341.1 | -
ACLS_a: pyruvatethiamin diphosphate acetaldehydetransferase | H+ + Pyruvate + Thiamine diphosphate → CO2 + Hydroxy ethyl Thiamin diphosphate | cytosol | 2.2.1.6 | SAG0347_RS118475 or WP_000140341.1 | -
HIBD: 3 hydroxyisobutyrate dehydrogenase | 3-hydroxy-2-methylpropanoate + NAD+ → 2-methyl-3-oxopropanoate + H+ + NADH | cytosol | 1.1.1.31 | SAG0347_RS116320 | -
ILETA: Isoleucine Transaminase | 2-Oxoglutarate + L-isoleucine ⇌ 3-methyl-2-oxopentanoate + L-glutamate | cytosol | 2.6.1.42 | 1154938.3.1784_18.peg | -
OIVD3: 2-oxoisovalerate dehydrogenase (acylating; 3-methyl-2-oxopentanoate) | 3-methyl-2-oxopentanoate + CoA + NAD+ → 2-methylbutanoyl-CoA(4-) + CO2 + NADH | cytosol | 1.2.1.25 | - | -
LEUTA: Leucine Transaminase | 2-Oxoglutarate + L-leucine ⇌ 4-methyl-2-oxopentanoate + L-glutamate | cytosol | 2.6.1.42, 2.6.1.6, 2.6.1.67 | 1154938.3.1784_18.peg | -
OIVD1r: 2-oxoisovalerate dehydrogenase (acylating; 4-methyl-2-oxopentaoate) | 4-methyl-2-oxopentanoate + CoA + NAD+ ⇌ CO2 + Isovaleryl-CoA + NADH | cytosol | 1.2.1.25 | - | -
VALTA: Valine Transaminase | 2-Oxoglutarate + L-valine ⇌ 3-methyl-2-oxobutanoate + L-glutamate | cytosol | 2.6.1.42, 2.6.1.6 | 1154938.3.1784_18.peg | -
KARA2: ketol-acid reductoisomerase (2-Acetolactate) | (S)-2-Aceto-2-hydroxybutanoate + H+ + NADPH ⇌ (R)-2,3-Dihydroxy-3-methylpentanoate + NADP+ | cytosol | 1.1.1.86 | - | -
DHAD2: Dihydroxy-acid dehydratase (2,3-dihydroxy-3-methylpentanoate) | (R)-2,3-Dihydroxy-3-methylpentanoate → 3-methyl-2-oxopentanoate + H2O | cytosol | 4.2.1.9 | - | -
MACCOAT: 2-Methylacetyl-CoA thiolase | 2-methylacetoacetyl-CoA(4-) + CoA → Acetyl-CoA + Propanoyl-CoA | cytosol | 2.3.1.16 | SAG0347_RS118070 | -
MMCOAHL: (2R,3S)-2-methylmalyl-CoA hydro-lyase (2-methylfumaryl-CoA-forming) | L-erythro-3-Methylmalyl-CoA ⇌ H2O + H+ + Mesaconyl-CoA | cytosol | - | WP_000667370.1 | -

Genes: WP_000140341.1, SAG0347_RS118475, SAG0347_RS116320, 1154938.3.1784_18.peg, SAG0347_RS118070, WP_000667370.1